AGORA 1.03 Lactobacillus crispatus 125-2-CHN: Vitamin B12 metabolism
Organism: Lactobacillus crispatus 125-2-CHN
3 reactions and 1 gene.

1. Cobinamide adenyltransferase (CBIAT), EC 2.5.1.17
   ATP + Cobinamide + proton <=> Adenosyl cobinamide + triphosphate(5-)  (cytosol)
   Genes: 575595.3.peg.1198

2. cob(I)alamin adenosyltransferase (CBLAT), EC 2.5.1.17
   ATP + Cob(I)alamin + proton <=> Adenosylcobalamin + triphosphate(5-)  (cytosol)
   Genes: 575595.3.peg.1198

3. cob(I)yrinic acid a,c-diamide adenosyltransferase (CYRDAAT), EC 2.5.1.17
   ATP + Cob(I)yrinate a,c diamide + proton => Adenosyl cobyrinate diamide + triphosphate(5-)  (cytosol)
   Genes: 575595.3.peg.1198